A KEGG organism pathway
Organism: Salmonella enterica subsp. enterica serovar Typhi P-stx-12 (Prokaryotes > Bacteria > Enterobacteria > Salmonella)
Genes are placed on KEGG's reference pathway by orthology. The organism may not use every step.
Only part of this genome's gene assignments is listed here.

[Genes]
* STBHUCCB_12560: Glyceraldehyde-3-phosphate dehydrogenase [K00134; EC 1.2.1.12]
* STBHUCCB_13640: Type III secretion apparatus needle protein [K03221]
* STBHUCCB_29170: hypothetical protein [K03221]
* STBHUCCB_29160: hypothetical protein [K22487]

This pathway is Pathogenic Escherichia coli infection - Salmonella enterica subsp. enterica serovar Typhi P-stx-12.
KEGG pathway sex05130
Class: Human Diseases > Infectious disease: bacterial

Enteropathogenic E. coli (EPEC) and enterohemorrhagic E. coli (EHEC) are closely related pathogenic strains of Escherichia coli. The hallmark of EPEC/EHEC infections is induction of attaching and effacing (A/E) lesions that damage intestinal epithelial cells. The capacity to form A/E lesions is encoded mainly by the locus of enterocyte effacement (LEE) pathogenicity island. Tir, Map, EspF, EspG are known LEE-encoded effector proteins secreted via the type III secretion system, which is also LEE-encoded, into the host cell. EPEC and EHEC Tir's link the extracellular bacterium to the cell cytoskeleton. Map and EspF are involved in mitochondrion membrane permeabilization. EspG interacts with tubulins and stimulates microtubule destabilization. LEE-encoded adhesin or intimin (Eae) is exported via the general secretory pathway to the periplasm, where it is inserted into the outer membrane. In addition to Tir, two potential host cell-carried intimin receptors, beta1 integrin (ITGB1) and nucleolin (NCL), have so far been identified. The distinguishing feature of EHEC is the elaboration of Shiga-like toxin (Stx). Stx cleaves ribosomal RNA, thereby disrupting protein synthesis and killing the intoxicated epithelial or endothelial cells.
